YK0001 (franciscozorrilla/melanie_screen_GEMs): Folate Metabolism
Organism: an organism or community that the file does not name
11 reactions and 7 genes.
The model file names no subsystems; reactions are grouped by the subsystem or pathway that their identifiers have in BiGG, VMH, KEGG or MetaCyc, so a group may be only a fragment of its pathway.

1. Glycolaldehyde dehydrogenase, EC 1.2.1.21
   Glycolaldehyde + H2O + NAD+ -> Glycolate + 2 H+ + NADH  (cytosol)

2. Glycine Cleavage System, EC 2.1.2.10
   Glycine + NAD+ + 5,6,7,8-Tetrahydrofolate -> CO2 + 5,10-Methylenetetrahydrofolate + NADH + Ammonium  (cytosol)
   Genes: NZ_CP059048_1_2102

3. Methylenetetrahydrofolate dehydrogenase (NADP), EC 1.5.1.5
   5,10-Methylenetetrahydrofolate + NADP+ <-> 5,10-Methenyltetrahydrofolate + NADPH  (cytosol)
   Genes: NZ_CP059048_1_792

4. Methenyltetrahydrofolate cyclohydrolase, EC 3.5.4.9
   H2O + 5,10-Methenyltetrahydrofolate <-> 10-Formyltetrahydrofolate + H+  (cytosol)
   Genes: NZ_CP059048_1_792 or NZ_CP059048_1_886

5. Tetrahydrofolate aminomethyltransferase, EC 2.1.2.10
   H2O + 5,10-Methenyltetrahydrofolate -> 5-Formyltetrahydrofolate + H+  (cytosol)
   Genes: NZ_CP059048_1_479

6. 5 formethyltetrahydrofolate cyclo ligase, EC 6.3.3.2
   5-Formyltetrahydrofolate + ATP -> ADP + 5,10-Methenyltetrahydrofolate + Phosphate  (cytosol)
   Genes: NZ_CP059048_1_126

7. 5,10-methylenetetrahydrofolate reductase (NADH), EC 1.5.1.20
   2 H+ + 5,10-Methylenetetrahydrofolate + NADH -> 5-Methyltetrahydrofolate + NAD+  (cytosol)
   Genes: NZ_CP059048_1_1235

8. 5,10-methylenetetrahydrofolate reductase (NADH), EC 1.5.1.20
   H+ + 5,10-Methylenetetrahydrofolate + NADH -> 5-Methyltetrahydrofolate + NAD+  (cytosol)
   Genes: NZ_CP059048_1_1235

9. 5 10 methylenetetrahydrofolatereductase  NADPH, EC 1.5.1.20
   2 H+ + 5,10-Methylenetetrahydrofolate + NADPH -> 5-Methyltetrahydrofolate + NADP+  (cytosol)
   Genes: NZ_CP059048_1_1235

10. Dihydrofolate reductase
   7,8-Dihydrofolate + NADP+ <-> NADPH + Folate  (cytosol)
   Genes: NZ_CP059048_1_1050

11. Folate reductase, EC 1.5.1.3
   NADPH + Folate -> 7,8-Dihydrofolate + NADP+  (cytosol)
   Genes: NZ_CP059048_1_1050

Genes: NZ_CP059048_1_1050, NZ_CP059048_1_126, NZ_CP059048_1_2102, NZ_CP059048_1_792, NZ_CP059048_1_886, NZ_CP059048_1_1235, NZ_CP059048_1_479